Synthesis and degradation of ketone bodies in Leisingera methylohalidivorans DSM 14336
Subsystem of KBase model GCF_000511355.1, a genome-scale metabolic model of Leisingera methylohalidivorans DSM 14336. It holds 3 reactions and 5 genes.
The model file names no subsystems; reactions are grouped by the subsystem or pathway that their identifiers have in BiGG, VMH, KEGG or MetaCyc, so a group may be only a fragment of its pathway.

1. (R)-3-Hydroxybutanoate:NAD+ oxidoreductase, EC 1.1.1.30
   NAD + (R)-3-Hydroxybutanoate ⇌ NADH + H+ + Acetoacetate  (cytosol)
   Genes: METH_RS05505 and METH_RS09335

2. succinyl-CoA:acetoacetate CoA-transferase, EC 2.8.3.5
   Succinyl-CoA + Acetoacetate ⇌ Succinate + Acetoacetyl-CoA  (cytosol)
   Genes: METH_RS13135 or METH_RS13130

3. (S)-3-hydroxy-3-methylglutaryl-CoA acetoacetate-lyase (acetyl-CoA-forming), EC 4.1.3.4
   HMG-CoA ⇌ Acetyl-CoA + Acetoacetate  (cytosol)
   Genes: METH_RS11620

Genes: METH_RS13135, METH_RS13130, METH_RS05505, METH_RS09335, METH_RS11620